AGORA2 Streptococcus mutans W6: Nucleotide sugar metabolism
Organism: Streptococcus mutans W6
4 reactions and 8 genes.

1. CDP-3,6-dideoxy-D-glucose 2-epimerase
   CDP-3,6-dideoxy-D-glucose <=> CDP-3,6-dideoxy-D-mannose  (cytosol)
   Genes: SMU78_RS03920 or WP_002292727.1

2. Glucose-1-Phosphate Thymidylyltransferase, EC 2.7.7.24
   dTTP + D-Glucose 1-phosphate + H+ => dTDP-glucose(2-) + Diphosphate  (cytosol)
   Genes: SMU78_RS03825 or WP_002284322.1

3. DTDPglucose 4, 6-Dehydratase, EC 4.2.1.46
   dTDP-glucose(2-) => dTDP-4-dehydro-6-deoxy-alpha-D-glucose(2-) + H2O  (cytosol)
   Genes: SMU78_RS03835 or WP_002273831.1

4. ATP:D-ribose-5-phosphate 1-phosphotransferase
   ATP + alpha-D-Ribose 5-phosphate <=> ADP + H+ + D-Ribose 1,5-bisphosphate  (cytosol)
   Genes: WP_002262254.1 or SMU78_RS07165